Histidine metabolism in Arabidopsis thaliana
Subsystem of Model Exported from COBRA Toolbox (emilpaulitz/PCM), a genome-scale metabolic model of Arabidopsis thaliana. It holds 10 reactions and 11 genes.

- Diphosphate, Pyrophosphate + 1-(5-Phospho-D-ribosyl)-ATP <=> Adenosine 5-triphosphate + 6 H+, proton + 5-Phosphoribosyl 1-pyrophosphate in the chloroplast. 1-(5-phospho-D-ribosyl)-ATP:diphosphate phospho-alpha-D-ribosyl-transferase (EC 2.4.2.17), encoded by LOC103722185.
- Nicotinamide adenine dinucleotide + L-histidinol <=> Nicotinamide adenine dinucleotide - reduced + H+, proton + L-histidinal in the chloroplast. L-histidinol:NAD+ oxidoreductase (EC 1.1.1.23), encoded by lcl_NC_052402.1_prot_XP_038987880.1_2340 or lcl_NC_052402.1_prot_XP_038987881.1_2341.
- alpha-Ketoglutarate, 2-Oxoglutarate + H+, proton + L-Histidinol phosphate <=> Glutamate + 3-(Imidazol-4-yl)-2-oxopropyl phosphate in the chloroplast. 5-Amino-2-oxopentanoate:2-oxoglutarate aminotransferase (EC 2.6.1.9), encoded by LOC103705847.
- H2O, water + Nicotinamide adenine dinucleotide + L-histidinal => Nicotinamide adenine dinucleotide - reduced + H+, proton + L-Histidine in the chloroplast. L-histidinal:NAD+ oxidoreductase (EC 1.1.1.23), encoded by lcl_NC_052402.1_prot_XP_038987880.1_2340 or lcl_NC_052402.1_prot_XP_038987881.1_2341.
- H2O, water + L-Histidinol phosphate => Orthophosphate + 2 H+, proton + L-histidinol in the chloroplast. L-histidinol-phosphate phosphohydrolase (EC 3.1.3.15), no gene assigned.
- D-erythro-1-(Imidazol-4-yl)glycerol 3-phosphate => H2O, water + 3-(Imidazol-4-yl)-2-oxopropyl phosphate in the chloroplast. D-erythro-1-(Imidazol-4-yl)glycerol 3-phosphate hydro-lyase (EC 4.2.1.19), encoded by LOC103715947 or lcl_NC_052395.1_prot_XP_008801971.1_1103.
- H2O, water + 1-(5-Phospho-D-ribosyl)-ATP => Diphosphate, Pyrophosphate + 3 H+, proton + Phosphoribosyl-AMP in the chloroplast. Phosphoribosyl-ATP pyrophosphohydrolase (EC 3.6.1.31), no gene assigned.
- H2O, water + Phosphoribosyl-AMP => 5-(5-Phospho-D-ribosylaminoformimino)-1-(5-phosphoribosyl)-imidazole-4-carboxamide in the chloroplast. 1-(5-phospho-D-ribosyl)-AMP 1,6-hydrolase (EC 3.5.4.19), no gene assigned.
- 5-(5-Phospho-D-ribosylaminoformimino)-1-(5-phosphoribosyl)-imidazole-4-carboxamide => N-(5'-Phospho-D-1'-ribulosylformimino)-5-amino-1-(5''-phospho-D-ribosyl)-4-imidazolecarboxamide in the chloroplast. N-(5'-phospho-D-ribosylformimino)-5-amino-1- (5''-phospho-D-ribosyl)-4-imidazolecarboxamide ketol-isomerase; (EC 5.3.1.16), encoded by LOC103697718.
- Glutamine + N-(5'-Phospho-D-1'-ribulosylformimino)-5-amino-1-(5''-phospho-D-ribosyl)-4-imidazolecarboxamide => Glutamate + 3 H+, proton + D-erythro-1-(Imidazol-4-yl)glycerol 3-phosphate + 5-amino-1-(5-phospho-D-ribosyl)imidazole-4-carboxamide in the chloroplast. 5-[(5-phospho-1-deoxy-D-ribulos-1-ylamino)methylideneamino]-1-(5-phospho-beta-D-ribosyl)imidazole-4-carboxamide D-erythro-1-(imidazol-4-yl)glycerol 3-phosphate-lyase (L-glutamine-hydrolysing; 5-amino-1-(5-phospho-beta-D-ribosyl)imidazole-4-carboxamide-forming) (EC 4.3.2.10), encoded by lcl_NC_052403.1_prot_XP_017700206.1_121 or lcl_NC_052403.1_prot_XP_038988153.1_124 or lcl_NC_052403.1_prot_XP_038988154.1_123 or lcl_NC_052403.1_prot_XP_038988155.1_122.

Genes: LOC103722185, lcl_NC_052402.1_prot_XP_038987880.1_2340, lcl_NC_052402.1_prot_XP_038987881.1_2341, LOC103705847, LOC103715947, lcl_NC_052395.1_prot_XP_008801971.1_1103, lcl_NC_052403.1_prot_XP_017700206.1_121, lcl_NC_052403.1_prot_XP_038988153.1_124, lcl_NC_052403.1_prot_XP_038988154.1_123, lcl_NC_052403.1_prot_XP_038988155.1_122, LOC103697718